One subsystem of Generated from BioCyc Pathway/Genome Database (bernardnguyen/RetSynth), a genome-scale metabolic model of an organism or community that the file does not name: 6 reactions and 3 genes.

1. Arachidonate 5-lipoxygenase, EC 1.13.11.34
   arachidonate + oxygen => leukotriene A4 + H2O  (CCO-CYTOSOL)
   Genes: HS00336

2. RXN66-486, EC 1.13.11.-
   leukotriene A4 + oxygen + a reduced electron acceptor => lipoxin A4 + an oxidized electron acceptor  (CCO-CYTOSOL)
   Genes: HS03167

3. RXN66-492, EC 1.13.11.-
   leukotriene A4 + oxygen + a reduced electron acceptor => lipoxin B4 + an oxidized electron acceptor  (CCO-CYTOSOL)
   Genes: HS03167

4. RXN66-490
   arachidonate + oxygen + a reduced electron acceptor => 15S-hydroxypentaenoate + H2O + an oxidized electron acceptor  (CCO-CYTOSOL)
   Genes: HS08621

5. RXN66-491, EC 1.13.11.-
   15S-hydroxypentaenoate + oxygen => lipoxin A4  (CCO-CYTOSOL)
   Genes: HS00336

6. RXN66-493, EC 1.13.11.-
   15S-hydroxypentaenoate + oxygen => lipoxin B4  (CCO-CYTOSOL)
   Genes: HS00336

Genes: HS00336, HS08621, HS03167

Subsystem: lipoxin biosynthesis